One subsystem of Generated from BioCyc Pathway/Genome Database (SystemsBioinformatics/pub-data), a genome-scale metabolic model of Lactiplantibacillus plantarum WCFS1: 3 reactions.

- 1D-chiro-inositol + NAD+ ⇌ 1-keto-D-chiro-inositol + NADH + H+ in the CCO-CYTOSOL. 1D-chiro-inositol:NAD+ oxidoreductase (EC 1.1.1.369), no gene assigned. BIOCYC: RXN-14148
- scyllo-inosose ⇌ 1-keto-D-chiro-inositol in the CCO-CYTOSOL. 2,4,6/3,5-pentahydroxycyclohexanone 2-isomerase (EC 5.3.99.11), no gene assigned. BIOCYC: RXN-14178
- scyllo-inositol + NAD+ ⇌ scyllo-inosose + NADH + H+ in the CCO-CYTOSOL. iolx (EC 1.1.1.370), no gene assigned. BIOCYC: RXN-13779

Subsystem: myo-, chiro- and scyllo-inositol degradation